A KEGG organism pathway
Organism: Colobus angolensis palliatus (Angola colobus) (Eukaryotes > Animals > Mammals > Primates) (part 2 of 3)
The steps and any description are KEGG's general ones. This genome's genes are matched to them by orthology.

[Further reactions]
* Oxaloacetate <=> Phosphoenolpyruvate. ITP + Oxaloacetate <=> IDP + Phosphoenolpyruvate + CO2 (R00726, EC 4.1.1.32). Catalysed by phosphoenolpyruvate carboxykinase (GTP): PCK2, PCK1.
* Sinapyl alcohol <=> Syringyl lignin (R03919, EC 1.11.1.7). Catalysed by peroxiredoxin 6: 105500936, 105510988, PRDX6 (105526360).
* 3,4-Dihydroxy-L-phenylalanine <=> Dopamine. 3,4-Dihydroxy-L-phenylalanine <=> Dopamine + CO2 (R02080, EC 4.1.1.28). Catalysed by aromatic-L-amino-acid/L-tryptophan decarboxylase: DDC.
* Dopamine <=> 3,4-Dihydroxyphenylacetaldehyde. Dopamine + H2O + Oxygen <=> 3,4-Dihydroxyphenylacetaldehyde + Ammonia + Hydrogen peroxide (R04300, EC 1.4.3.21, 1.4.3.4). Catalysed by monoamine oxidase: MAOA (105509431), MAOB (105509432); primary-amine oxidase: 105502981, 105502982, AOC2 (105502984).
* L-Tyrosine <=> 3-(4-Hydroxyphenyl)pyruvate. L-Tyrosine + H2O + Oxygen <=> 3-(4-Hydroxyphenyl)pyruvate + Ammonia + Hydrogen peroxide (R00729, EC 1.4.3.2). Catalysed by L-amino-acid oxidase: IL4I1 (105514749).
* L-Tyrosine <=> 3,4-Dihydroxy-L-phenylalanine. L-Tyrosine + Oxygen <=> 3,4-Dihydroxy-L-phenylalanine + H2O (R00731, EC 1.14.18.1). Catalysed by tyrosinase: TYR (105509297).
* L-Tyrosine <=> 3-(4-Hydroxyphenyl)pyruvate. L-Tyrosine + 2-Oxoglutarate <=> 3-(4-Hydroxyphenyl)pyruvate + L-Glutamate (R00734, EC 2.6.1.1, 2.6.1.5). Catalysed by tyrosine aminotransferase: TAT; aspartate aminotransferase, cytoplasmic: GOT1, GOT1L1; aspartate aminotransferase, mitochondrial: GOT2, 105519891.
* L-Tyrosine <=> Tyramine. L-Tyrosine <=> Tyramine + CO2 (R00736, EC 4.1.1.28). Catalysed by aromatic-L-amino-acid/L-tryptophan decarboxylase: DDC.
* Tyramine <=> Dopamine. Tyramine + Oxygen + NADH + H+ <=> Dopamine + NAD+ + H2O (R02383, EC 1.14.18.1). Catalysed by tyrosinase: TYR.
* L-Tyrosine <=> 3,4-Dihydroxy-L-phenylalanine. L-Tyrosine + Tetrahydrobiopterin + Oxygen <=> 3,4-Dihydroxy-L-phenylalanine + 4a-Hydroxytetrahydrobiopterin (R07212, EC 1.14.16.2). Catalysed by tyrosine 3-monooxygenase: TH (105503232).
* Coniferyl alcohol <=> Guaiacyl lignin (R02596, EC 1.11.1.7). Catalysed by peroxiredoxin 6: 105500936, 105510988, PRDX6.
* 4-Coumaryl alcohol <=> p-Hydroxyphenyl lignin (R04007, EC 1.11.1.7). Catalysed by peroxiredoxin 6: 105500936, 105510988, PRDX6.
* Dimethylallyl diphosphate <=> tRNA containing 6-isopentenyladenosine. Dimethylallyl diphosphate + tRNA adenine <=> Diphosphate + tRNA containing 6-isopentenyladenosine (R01122, EC 2.5.1.75). Catalysed by tRNA dimethylallyltransferase: TRIT1 (105521164).
* Menaquinol <=> 2,3-Epoxymenaquinone. 2,3-Epoxymenaquinone + Gla protein + H2O <=> Menaquinol + Gla protein precursor + CO2 + Oxygen (R09991, EC 4.1.1.90). Catalysed by vitamin K-dependent gamma-carboxylase: GGCX (105527602).
* Menaquinone <=> 2,3-Epoxymenaquinone. 2,3-Epoxymenaquinone + Dithiothreitol <=> Menaquinone + Oxidized dithiothreitol + H2O (R09992, EC 1.17.4.4). Catalysed by vitamin-K-epoxide reductase (warfarin-sensitive): VKORC1 (105505703), VKORC1L1 (105518960).
* Phylloquinone <=> Vitamin K1 epoxide. Phylloquinone + Oxidized dithiothreitol + H2O <=> Vitamin K1 epoxide + Dithiothreitol (R03511, EC 1.17.4.4). Catalysed by vitamin-K-epoxide reductase (warfarin-sensitive): VKORC1, VKORC1L1.
* Phylloquinol <=> Vitamin K1 epoxide. Gla protein + Vitamin K1 epoxide + H2O <=> Gla protein precursor + Phylloquinol + CO2 + Oxygen (R05144, EC 4.1.1.90). Catalysed by vitamin K-dependent gamma-carboxylase: GGCX.
* L-Histidine <=> Histamine. L-Histidine <=> Histamine + CO2 (R01167, EC 4.1.1.22). Catalysed by histidine decarboxylase: HDC (105502201).
* 2-Oxoglutarate <=> Succinyl-CoA. 2-Oxoglutarate + CoA + NAD+ <=> Succinyl-CoA + CO2 + NADH + H+ (R08549, EC 1.2.1.105). Catalysed by 2-oxoglutarate dehydrogenase E1 component: OGDH (105515064), OGDHL (105517736); dihydrolipoyl dehydrogenase: DLD; 2-oxoglutarate dehydrogenase E2 component (dihydrolipoamide succinyltransferase): DLST (105517150).
* L-Glutamate <=> L-Glutamyl 5-phosphate. ATP + L-Glutamate <=> ADP + L-Glutamyl 5-phosphate (R00239, EC 2.7.2.11). Catalysed by delta-1-pyrroline-5-carboxylate synthetase: ALDH18A1 (105527565).
* L-Glutamate <=> N-Acetyl-L-glutamate. Acetyl-CoA + L-Glutamate <=> CoA + N-Acetyl-L-glutamate (R00259, EC 2.3.1.1). Catalysed by N-acetylglutamate synthase: NAGS (105510355).
* Uroporphyrinogen I <=> Coproporphyrinogen I. Uroporphyrinogen I <=> Coproporphyrinogen I + 4 CO2 (R04972, EC 4.1.1.37). Catalysed by uroporphyrinogen decarboxylase: UROD.
* Coproporphyrinogen III <=> Coproporphyrin III. Coproporphyrinogen III + 3 Oxygen <=> Coproporphyrin III + 3 Hydrogen peroxide (R04178, EC 1.3.3.15). Catalysed by protoporphyrinogen/coproporphyrinogen III oxidase: PPOX.
* Heme <=> Biliverdin. Heme + 3 [Reduced NADPH---hemoprotein reductase] + 3 Oxygen <=> Biliverdin + CO + Fe2+ + 3 [Oxidized NADPH---hemoprotein reductase] + 3 H2O (R00311, EC 1.14.14.18). Catalysed by heme oxygenase 1: 105504800, 105523325; heme oxygenase 2: HMOX2 (105525633).
* Heme <=> Heme O. Heme + H2O + trans,trans-Farnesyl diphosphate <=> Heme O + Diphosphate (R07411, EC 2.5.1.141). Catalysed by heme o synthase: 105505410.
* Heme O <=> Heme A. Heme O + H2O + 2 Acceptor <=> Heme A + 2 Reduced acceptor (R07412, EC 1.17.99.9). Catalysed by heme a synthase: COX15 (105507155).
* 3-Phospho-D-glycerate <=> 3-Phospho-D-glyceroyl phosphate. ATP + 3-Phospho-D-glycerate <=> ADP + 3-Phospho-D-glyceroyl phosphate (R01512, EC 2.7.2.3). Catalysed by phosphoglycerate kinase: PGK1 (105515621), 105524376, PGK2 (105524842).
* 3-Phospho-D-glycerate <=> 3-Phosphonooxypyruvate. 3-Phospho-D-glycerate + NAD+ <=> 3-Phosphonooxypyruvate + NADH + H+ (R01513, EC 1.1.1.95). Catalysed by D-3-phosphoglycerate dehydrogenase / 2-oxoglutarate reductase: PHGDH (105505258).
* L-Serine <=> Pyruvate. L-Serine <=> Pyruvate + Ammonia (R00220, EC 4.3.1.17, 4.3.1.19). Catalysed by L-serine/L-threonine ammonia-lyase: SDS (105502281), SDSL (105502282).
* L-Serine <=> O-Phospho-L-serine. O-Phospho-L-serine + H2O <=> L-Serine + Orthophosphate (R00582, EC 3.1.3.3). Catalysed by phosphoserine phosphatase: PSPH (105509406).
* O-Phospho-L-serine <=> 3-Phosphonooxypyruvate. O-Phospho-L-serine + 2-Oxoglutarate <=> 3-Phosphonooxypyruvate + L-Glutamate (R04173, EC 2.6.1.52). Catalysed by phosphoserine aminotransferase: 105520741.
* L-Serine <=> L-Cysteine. L-Serine + Hydrogen sulfide <=> L-Cysteine + H2O (R00891, EC 4.2.1.22). Catalysed by cystathionine beta-synthase: 105520393.
* L-Serine <=> L-Cystathionine. L-Serine + L-Homocysteine <=> L-Cystathionine + H2O (R01290, EC 4.2.1.22). Catalysed by cystathionine beta-synthase: 105520393.
* L-Cystathionine <=> L-Cysteine. L-Cystathionine + H2O <=> L-Cysteine + Ammonia + 2-Oxobutanoate (R01001, EC 4.4.1.1). Catalysed by cystathionine gamma-lyase: CTH (105508102).
* L-Cystathionine <=> L-Homocysteine. L-Cystathionine + H2O <=> L-Homocysteine + Ammonia + Pyruvate (R01286, EC 4.4.1.13). Catalysed by kynurenine---oxoglutarate transaminase / cysteine-S-conjugate beta-lyase / glutamine---phenylpyruvate transaminase: KYAT1 (105504038), KYAT3 (105521759).
* L-Homocysteine <=> L-Methionine. 5-Methyltetrahydrofolate + L-Homocysteine <=> Tetrahydrofolate + L-Methionine (R00946, EC 2.1.1.13). Catalysed by 5-methyltetrahydrofolate--homocysteine methyltransferase: MTR (105507306).
* 2-Oxo-5-methylthiopentanoic acid <=> Homomethionine. 2-Oxo-5-methylthiopentanoic acid + L-Amino acid <=> Homomethionine + 2-Oxo acid (R08622, EC 2.6.1.-). Catalysed by branched-chain amino acid aminotransferase: BCAT2, BCAT1.
* L-Homocysteine <=> L-Methionine. Betaine + L-Homocysteine <=> N,N-Dimethylglycine + L-Methionine (R02821, EC 2.1.1.5). Catalysed by betaine-homocysteine S-methyltransferase: BHMT (105524090).
* L-Homocysteine <=> L-Methionine. S-Methyl-L-methionine + L-Homocysteine <=> 2 L-Methionine (R11063, EC 2.1.1.10). Catalysed by homocysteine S-methyltransferase: BHMT2 (105524184).
* D-Glycerate <=> 2-Phospho-D-glycerate. D-Glycerate + ATP <=> 2-Phospho-D-glycerate + ADP (R08572, EC 2.7.1.165). Catalysed by glycerate 2-kinase: GLYCTK (105523826).
* 2-Phospho-D-glycerate <=> Phosphoenolpyruvate. 2-Phospho-D-glycerate <=> Phosphoenolpyruvate + H2O (R00658, EC 4.2.1.11). Catalysed by enolase 1/2/3: ENO1 (105509141), 105513485, ENO2 (105519063), ENO3 (105523670); enolase 4: ENO4 (105501771).
* 2-Phospho-D-glycerate <=> 3-Phospho-D-glycerate (R01518, EC 5.4.2.11). Catalysed by 2,3-bisphosphoglycerate-dependent phosphoglycerate mutase: 105506124, 105513538, PGAM2 (105515050), PGAM1 (105518275), 105519051; bisphosphoglycerate/phosphoglycerate mutase: BPGM (105511140).
* Ammonia <=> L-Glutamine. L-Glutamine + H2O <=> L-Glutamate + Ammonia (R00256, EC 3.5.1.2, 6.3.5.5). Catalysed by glutaminase: GLS2 (105500541), GLS (105507776); carbamoyl-phosphate synthase / aspartate carbamoyltransferase / dihydroorotase: CAD.
* L-Proline <=> (S)-1-Pyrroline-5-carboxylate. L-Proline + NAD+ <=> (S)-1-Pyrroline-5-carboxylate + NADH + H+ (R01248, EC 1.5.1.2). Catalysed by pyrroline-5-carboxylate reductase: PYCR3 (105508996), PYCR2 (105516682), PYCR1 (105527058).
* L-Proline <=> (S)-1-Pyrroline-5-carboxylate. L-Proline + NADP+ <=> (S)-1-Pyrroline-5-carboxylate + NADPH + H+ (R01251, EC 1.5.1.2). Catalysed by pyrroline-5-carboxylate reductase: PYCR3, PYCR2, PYCR1.
* L-Proline <=> (S)-1-Pyrroline-5-carboxylate. L-Proline + Quinone <=> (S)-1-Pyrroline-5-carboxylate + Hydroquinone (R01253, EC 1.5.5.2). Catalysed by proline dehydrogenase: 105514359, 105524064.
* ATP + Glycerol <=> ADP + sn-Glycerol 3-phosphate (R00847, EC 2.7.1.30). Catalysed by glycerol kinase: GK2 (105511578), 105524413, GK (105524534).
* ATP + Glycerone <=> ADP + Glycerone phosphate (R01011, EC 2.7.1.29). Catalysed by triose/dihydroxyacetone kinase / FAD-AMP lyase (cyclizing): TKFC (105512304).
* ADP <=> ATP. ATP + H2O <=> ADP + Orthophosphate (R00086, EC 3.6.1.15, 3.6.1.5, 3.6.1.-). Catalysed by adenosinetriphosphatase: ENTPD2 (105522796); apyrase: ENTPD3 (105518119), ENTPD1 (105518296), ENTPD8 (105522665); nucleoside-triphosphatase: 105503177, NTPCR (105507283).
* ATP + 1-Acylglycerol <=> ADP + 1-Acyl-sn-glycerol 3-phosphate (R02757, EC 2.7.1.94). Catalysed by acylglycerol kinase: AGK (105511187).
* Links 1-Acylglycerol and Glycerol. 1-Acylglycerol + H2O <=> Glycerol + Fatty acid (R01351, EC 3.1.1.23). Catalysed by acylglycerol lipase: MGLL (105517957); abhydrolase domain-containing protein 16A: ABHD16A (105513737).
* Links Glycerol and D-Glyceraldehyde. Glycerol + NAD+ <=> D-Glyceraldehyde + NADH + H+ (R01036, EC 1.1.1.21). Catalysed by aldehyde reductase: AKR1B1 (105511137), 105511139, 105511383.
* Links D-Glyceraldehyde and D-Glycerate. D-Glyceraldehyde + NAD+ + H2O <=> D-Glycerate + NADH + H+ (R01752, EC 1.2.1.3). Catalysed by aldehyde dehydrogenase (NAD+): ALDH2, ALDH1B1, ALDH3A2; aldehyde dehydrogenase family 9 member A1: ALDH9A1; aldehyde dehydrogenase family 7 member A1: ALDH7A1, 105519793.
* Links Glycerol and Triacylglycerol. Glycerol + Fatty acid <=> Triacylglycerol (R01350, EC 3.1.1.34). Catalysed by lipoprotein lipase: LPL (105510158).
* Links Triacylglycerol and 1,2-Diacyl-sn-glycerol. Triacylglycerol + H2O <=> 1,2-Diacyl-sn-glycerol + Fatty acid (R02250, EC 3.1.1.3). Catalysed by bile salt-stimulated lipase: CEL (105504140); patatin-like phospholipase domain-containing protein 3: PNPLA3 (105506596); pancreatic triacylglycerol lipase: PNLIP (105501822); pancreatic lipase-related protein 1: PNLIPRP1 (105501775); pancreatic lipase-related protein 2: PNLIPRP2 (105501774); pancreatic lipase-related protein 3: PNLIPRP3 (105501777); gastric triacylglycerol lipase: LIPF (105515927); patatin-like phospholipase domain-containing protein 2: PNPLA2 (105503281); hepatic triacylglycerol lipase: LIPC (105510622); endothelial lipase: LIPG (105502359).
* 1,2-Diacyl-sn-glycerol <=> Phosphatidate. Phosphatidate + H2O <=> 1,2-Diacyl-sn-glycerol + Orthophosphate (R02239, EC 3.1.3.4). Catalysed by phospholipid phosphatase: PLPP1 (105509878), PLPP3 (105511325), PLPP2 (105527661); phosphatidate phosphatase LPIN: LPIN3 (105502488), LPIN2 (105523064), LPIN1 (105525313); diacylglycerol diphosphate phosphatase / phosphatidate phosphatase: PLPP4 (105503370), PLPP5 (105525162).
* Phosphatidylserine <=> Phosphatidylethanolamine. Phosphatidylserine <=> Phosphatidylethanolamine + CO2 (R02055, EC 4.1.1.65). Catalysed by phosphatidylserine decarboxylase: PISD (105509186).
* Phosphatidylethanolamine <=> Phosphatidate. Phosphatidylethanolamine + H2O <=> Ethanolamine + Phosphatidate (R02051, EC 3.1.4.4). Catalysed by phospholipase D1/2: PLD1 (105510990), PLD2 (105523669); phospholipase D3/4: PLD4 (105518540), PLD3 (105519179).
* Phosphatidate <=> CDP-diacylglycerol. CTP + Phosphatidate <=> Diphosphate + CDP-diacylglycerol (R01799, EC 2.7.7.41). Catalysed by phosphatidate cytidylyltransferase: CDS2 (105511021), CDS1 (105511617).
* Phosphatidylcholine <=> Phosphatidate. Phosphatidylcholine + H2O <=> Phosphatidate + Choline (R01310, EC 3.1.4.4). Catalysed by phospholipase D1/2: PLD1, PLD2; phospholipase D3/4: PLD4, PLD3.
* Phosphatidate <=> 1-Acyl-sn-glycerol 3-phosphate. Phosphatidate + CoA <=> 1-Acyl-sn-glycerol 3-phosphate + Acyl-CoA (R02241, EC 2.3.1.51). Catalysed by lysophosphatidate acyltransferase: AGPAT1 (105513783), AGPAT2 (105522805); lysocardiolipin and lysophospholipid acyltransferase: LCLAT1 (105525045); lysophospholipid acyltransferase 1/2: MBOAT2 (105525339), MBOAT1 (105526690); lysophosphatidic acid acyltransferase / lysophosphatidylinositol acyltransferase: AGPAT4 (105506724), AGPAT3 (105520405); lysophosphatidiate acyltransferase: AGPAT5 (105525753).
* 1,2-Diacyl-sn-glycerol <=> Phosphatidate. ATP + 1,2-Diacyl-sn-glycerol <=> ADP + Phosphatidate (R02240, EC 2.7.1.107). Catalysed by diacylglycerol kinase (ATP): DGKA (105500569), DGKQ (105508057), DGKH (105510578), DGKI (105511160), DGKB (105512368), DGKK (105514975), DGKD (105518860), DGKG (105519840), DGKE (105520126), DGKZ (105527111).
* Links Triacylglycerol and 1,2-Diacyl-sn-glycerol. Triacylglycerol + CoA <=> 1,2-Diacyl-sn-glycerol + Acyl-CoA (R02251, EC 2.3.1.20). Catalysed by diacylglycerol O-acyltransferase 1: DGAT1 (105509097); diacylglycerol O-acyltransferase 2: DGAT2 (105511813); 2-acylglycerol O-acyltransferase 3: MOGAT3 (105524672).
* Phosphatidylcholine <=> (9Z,12Z,15Z)-Octadecatrienoic acid. Phosphatidylcholine + H2O <=> 1-Acyl-sn-glycero-3-phosphocholine + (9Z,12Z,15Z)-Octadecatrienoic acid (R07859, EC 3.1.1.4). Catalysed by secretory phospholipase A2: PLA2G12B (105501807), PLA2G2C (105506003), PLA2G2F (105506004), PLA2G2D (105506005), PLA2G5 (105506006), PLA2G2A (105506007), PLA2G2E (105506008), PLA2G3 (105509195), PLA2G12A (105514433), PLA2G1B (105516363); phospholipase B1, membrane-associated: PLB1 (105521932); cytosolic phospholipase A2: PLA2G4A (105506150), PLA2G4F (105511116), PLA2G4C (105514894), PLA2G4B (105525430), PLA2G4E (105525434), PLA2G4D (105525436); calcium-independent phospholipase A2: PLA2G6 (105527788); HRAS-like suppressor 3: PLAAT2 (105512235), PLAAT3 (105512237).
* Phosphatidylcholine <=> (9Z,12Z,15Z)-Octadecatrienoic acid. Phosphatidylcholine + H2O <=> 2-Acyl-sn-glycero-3-phosphocholine + (9Z,12Z,15Z)-Octadecatrienoic acid (R07860, EC 3.1.1.32). Catalysed by HRAS-like suppressor 3: PLAAT2, PLAAT3.
* Phosphatidylethanolamine <=> 1,2-Diacyl-sn-glycerol. Phosphatidylethanolamine + H2O <=> 1,2-Diacyl-sn-glycerol + Ethanolamine phosphate (R02052, EC 3.1.4.62). Catalysed by sphingomyelin synthase / ceramide phosphoethanolamine synthase / phosphatidylethanolamine phospholipase C: SGMS1 (105509519), SGMS2 (105514394); ceramide phosphoethanolamine synthase / phosphatidylethanolamine phospholipase C: SAMD8 (105502110).
* Phosphatidylethanolamine <=> Phosphatidyl-N-methylethanolamine. S-Adenosyl-L-methionine + Phosphatidylethanolamine <=> S-Adenosyl-L-homocysteine + Phosphatidyl-N-methylethanolamine (R02056, EC 2.1.1.17). Catalysed by phosphatidylethanolamine/phosphatidyl-N-methylethanolamine N-methyltransferase: PEMT (105518983).
* Phosphatidyl-N-methylethanolamine <=> Phosphatidyl-N-dimethylethanolamine. S-Adenosyl-L-methionine + Phosphatidyl-N-methylethanolamine <=> S-Adenosyl-L-homocysteine + Phosphatidyl-N-dimethylethanolamine (R03424, EC 2.1.1.71). Catalysed by phosphatidylethanolamine/phosphatidyl-N-methylethanolamine N-methyltransferase: PEMT.
* Phosphatidyl-N-dimethylethanolamine <=> Phosphatidylcholine. S-Adenosyl-L-methionine + Phosphatidyl-N-dimethylethanolamine <=> S-Adenosyl-L-homocysteine + Phosphatidylcholine (R01320, EC 2.1.1.71). Catalysed by phosphatidylethanolamine/phosphatidyl-N-methylethanolamine N-methyltransferase: PEMT.
* Phosphatidylethanolamine <=> 1,2-Diacyl-sn-glycerol. CDP-ethanolamine + 1,2-Diacyl-sn-glycerol <=> CMP + Phosphatidylethanolamine (R02057, EC 2.7.8.1). Catalysed by ethanolaminephosphotransferase: SELENOI (105517661); choline/ethanolamine phosphotransferase: CEPT1 (105516037).
* Phosphatidylserine <=> Phosphatidylethanolamine. Phosphatidylethanolamine + L-Serine <=> Phosphatidylserine + Ethanolamine (R07376, EC 2.7.8.29). Catalysed by phosphatidylserine synthase 2: PTDSS2 (105503275).
* ADP <=> ATP. ATP + NDP <=> ADP + Nucleoside triphosphate (R00331, EC 2.7.4.6). Catalysed by nucleoside-diphosphate kinase: NME7 (105505560), 105507198, NME6 (105509742), NME3 (105522886), 105524636, NME4 (105524710), 105527449.
* L-Ornithine <=> L-Glutamate 5-semialdehyde. L-Ornithine + 2-Oxoglutarate <=> L-Glutamate 5-semialdehyde + L-Glutamate (R00667, EC 2.6.1.13). Catalysed by ornithine--oxo-acid transaminase: OAT (105503343).
* L-Glutamate 5-semialdehyde <=> L-Glutamyl 5-phosphate. L-Glutamate 5-semialdehyde + Orthophosphate + NADP+ <=> L-Glutamyl 5-phosphate + NADPH + H+ (R03313, EC 1.2.1.41). Catalysed by delta-1-pyrroline-5-carboxylate synthetase: ALDH18A1.
* L-Ornithine <=> Putrescine. L-Ornithine <=> Putrescine + CO2 (R00670, EC 4.1.1.17). Catalysed by ornithine decarboxylase: 105521449, ODC1 (105525324).
* N-Methylputrescine <=> 1-Methylpyrrolinium. N-Methylputrescine + Oxygen + H+ <=> 1-Methylpyrrolinium + Hydrogen peroxide + Ammonia (R04027, EC 1.4.3.21). Catalysed by primary-amine oxidase: 105502981, 105502982, AOC2.
* S-Adenosylmethioninamine + Putrescine <=> Spermidine. S-Adenosylmethioninamine + Putrescine <=> 5'-Methylthioadenosine + Spermidine (R01920, EC 2.5.1.16). Catalysed by spermidine synthase: SRM (105507352), 105519557.
* sn-Glycerol 3-phosphate <=> Glycerone phosphate. sn-Glycerol 3-phosphate + NAD+ <=> Glycerone phosphate + NADH + H+ (R00842, EC 1.1.1.8). Catalysed by glycerol-3-phosphate dehydrogenase (NAD+): GPD1 (105507602), GPD1L (105525844).
* sn-Glycerol 3-phosphate <=> Glycerone phosphate. sn-Glycerol 3-phosphate + FAD <=> Glycerone phosphate + FADH2 (R00848, EC 1.1.5.3). Catalysed by glycerol-3-phosphate dehydrogenase: GPD2 (105516852).
* sn-Glycerol 3-phosphate <=> 1-Acyl-sn-glycerol 3-phosphate. sn-Glycerol 3-phosphate + Acyl-CoA <=> 1-Acyl-sn-glycerol 3-phosphate + CoA (R00851, EC 2.3.1.15). Catalysed by glycerol-3-phosphate O-acyltransferase 1/2: GPAM (105501802), GPAT2 (105522100); glycerol-3-phosphate O-acyltransferase 3/4: 105504130, GPAT3 (105511614), GPAT4 (105525133).
* D-Ribulose 5-phosphate <=> D-Xylulose 5-phosphate (R01529, EC 5.1.3.1). Catalysed by ribulose-phosphate 3-epimerase: RPE (105504770).
* 4-Hydroxy-3-polyprenylbenzoate <=> 3,4-Dihydroxy-5-polyprenylbenzoate. 4-Hydroxy-3-polyprenylbenzoate + 2 Reduced [2Fe-2S] ferredoxin + Oxygen + 2 H+ <=> 3,4-Dihydroxy-5-polyprenylbenzoate + 2 Oxidized [2Fe-2S] ferredoxin + H2O (R08770, EC 1.14.15.45). Catalysed by 4-hydroxy-3-polyprenylbenzoate 5-hydroxylase / 2-methoxy-6-polyprenylphenol 4-hydroxylase: COQ6 (105517319).
* 3,4-Dihydroxy-5-polyprenylbenzoate <=> 3-Methoxy-4-hydroxy-5-polyprenylbenzoate. 3,4-Dihydroxy-5-polyprenylbenzoate + S-Adenosyl-L-methionine <=> 3-Methoxy-4-hydroxy-5-polyprenylbenzoate + S-Adenosyl-L-homocysteine (R08771, EC 2.1.1.114). Catalysed by polyprenyldihydroxybenzoate methyltransferase / 3-demethylubiquinol 3-O-methyltransferase: COQ3 (105522065).
* 3-Methoxy-4-hydroxy-5-polyprenylbenzoate <=> 2-Polyprenyl-6-methoxyphenol. 3-Methoxy-4-hydroxy-5-polyprenylbenzoate <=> 2-Polyprenyl-6-methoxyphenol + CO2 (R08772, EC 4.1.1.130). Catalysed by 4-hydroxy-3-methoxy-5-polyprenylbenzoate decarboxylase: COQ4 (105504164), 105517491.
* 2-Polyprenyl-6-methoxyphenol <=> 2-Polyprenyl-6-methoxy-1,4-benzoquinone. 2-Polyprenyl-6-methoxyphenol + Oxygen <=> 2-Polyprenyl-6-methoxy-1,4-benzoquinone + H2O (R08773, EC 1.14.13.-). Catalysed by 4-hydroxy-3-polyprenylbenzoate 5-hydroxylase / 2-methoxy-6-polyprenylphenol 4-hydroxylase: COQ6.
* 2-Polyprenyl-6-methoxy-1,4-benzoquinone <=> 2-Polyprenyl-3-methyl-6-methoxy-1,4-benzoquinone. 2-Polyprenyl-6-methoxy-1,4-benzoquinone + S-Adenosyl-L-methionine <=> 2-Polyprenyl-3-methyl-6-methoxy-1,4-benzoquinone + S-Adenosyl-L-homocysteine (R08774). Catalysed by 2-methoxy-6-polyprenyl-1,4-benzoquinol methylase: COQ5.
* 2-Polyprenyl-3-methyl-6-methoxy-1,4-benzoquinone <=> 2-Polyprenyl-3-methyl-5-hydroxy-6-methoxy-1,4-benzoquinone. 2-Polyprenyl-3-methyl-6-methoxy-1,4-benzoquinone + Reduced acceptor + Oxygen <=> 2-Polyprenyl-3-methyl-5-hydroxy-6-methoxy-1,4-benzoquinone + Acceptor + H2O (R08775, EC 1.14.13.-). Catalysed by 3-demethoxyubiquinol 3-hydroxylase: COQ7.
* 2-Polyprenyl-3-methyl-5-hydroxy-6-methoxy-1,4-benzoquinone <=> Ubiquinone. 2-Polyprenyl-3-methyl-5-hydroxy-6-methoxy-1,4-benzoquinone + S-Adenosyl-L-methionine <=> Ubiquinone + S-Adenosyl-L-homocysteine (R08781, EC 2.1.1.64). Catalysed by polyprenyldihydroxybenzoate methyltransferase / 3-demethylubiquinol 3-O-methyltransferase: COQ3.
* 2-Polyprenyl-3-methyl-6-methoxy-1,4-benzoquinone <=> 2-Polyprenyl-3-methyl-5-hydroxy-6-methoxy-1,4-benzoquinone. 2-Polyprenyl-3-methyl-6-methoxy-1,4-benzoquinone + NADH + Oxygen <=> 2-Polyprenyl-3-methyl-5-hydroxy-6-methoxy-1,4-benzoquinone + NAD+ + H2O (R13408, EC 1.14.13.253). Catalysed by 3-demethoxyubiquinone 3-hydroxylase (NADH): COQ7.
* D-Fructose 6-phosphate <=> D-Fructose 1,6-bisphosphate. ATP + D-Fructose 6-phosphate <=> ADP + D-Fructose 1,6-bisphosphate (R00756, EC 2.7.1.11). Catalysed by 6-phosphofructokinase 1: PFKM (105507667), PFKL (105520412), PFKP (105521713).
* D-Fructose 1,6-bisphosphate <=> Glycerone phosphate + D-Glyceraldehyde 3-phosphate (R01068, EC 4.1.2.13). Catalysed by fructose-bisphosphate aldolase, class I: ALDOA (105505637), ALDOC (105510832), 105516111, ALDOB (105518147).
* D-Glyceraldehyde 3-phosphate <=> Glycerone phosphate (R01015, EC 5.3.1.1). Catalysed by triosephosphate isomerase (TIM): 105510011, TPI1 (105519042), 105521814.
* D-Glyceraldehyde 3-phosphate <=> 3-Phospho-D-glyceroyl phosphate. D-Glyceraldehyde 3-phosphate + Orthophosphate + NAD+ <=> 3-Phospho-D-glyceroyl phosphate + NADH + H+ (R01061, EC 1.2.1.12). Catalysed by glyceraldehyde 3-phosphate dehydrogenase (phosphorylating): 105506854, GAPDH (105518746), 105521917; glyceraldehyde-3-phosphate dehydrogenase (phosphorylating), spermatogenic: GAPDHS (105516077).
* D-Glyceraldehyde 3-phosphate + D-Fructose 6-phosphate <=> D-Erythrose 4-phosphate + D-Xylulose 5-phosphate. D-Fructose 6-phosphate + D-Glyceraldehyde 3-phosphate <=> D-Erythrose 4-phosphate + D-Xylulose 5-phosphate (R01067, EC 2.2.1.1). Catalysed by transketolase: TKT (105515445), TKTL1 (105521637), TKTL2 (105524423).
* D-Glyceraldehyde 3-phosphate + Sedoheptulose 7-phosphate <=> D-Xylulose 5-phosphate + D-Ribose 5-phosphate. Sedoheptulose 7-phosphate + D-Glyceraldehyde 3-phosphate <=> D-Ribose 5-phosphate + D-Xylulose 5-phosphate (R01641, EC 2.2.1.1). Catalysed by transketolase: TKT, TKTL1, TKTL2.
* D-Ribose 5-phosphate <=> 5-Phospho-alpha-D-ribose 1-diphosphate. ATP + D-Ribose 5-phosphate <=> AMP + 5-Phospho-alpha-D-ribose 1-diphosphate (R01049, EC 2.7.6.1). Catalysed by ribose-phosphate pyrophosphokinase: PRPS1L1 (105513306), PRPS2 (105518052), PRPS1 (105523754).
* D-Ribose 5-phosphate <=> D-Ribulose 5-phosphate (R01056, EC 5.3.1.6). Catalysed by ribose 5-phosphate isomerase A: 105501663, RPIA (105519682).
* D-Glyceraldehyde 3-phosphate + Sedoheptulose 7-phosphate <=> D-Erythrose 4-phosphate + D-Fructose 6-phosphate. Sedoheptulose 7-phosphate + D-Glyceraldehyde 3-phosphate <=> D-Erythrose 4-phosphate + D-Fructose 6-phosphate (R08575, EC 2.2.1.2). Catalysed by transaldolase: TALDO1 (105503200).
* D-Fructose 6-phosphate <=> D-Fructose 1,6-bisphosphate. D-Fructose 1,6-bisphosphate + H2O <=> D-Fructose 6-phosphate + Orthophosphate (R00762, EC 3.1.3.11). Catalysed by fructose-1,6-bisphosphatase I: FBP2 (105501524), FBP1 (105501555).
* L-2-Aminoadipate <=> 2-Oxoadipate. L-2-Aminoadipate + 2-Oxoglutarate <=> 2-Oxoadipate + L-Glutamate (R01939, EC 2.6.1.39). Catalysed by kynurenine/2-aminoadipate aminotransferase: AADAT (105524390).
* 2-Oxoadipate <=> Glutaryl-CoA. 2-Oxoadipate + CoA + NAD+ <=> Glutaryl-CoA + CO2 + NADH + H+ (R01933, EC 1.2.1.-). Catalysed by dihydrolipoyl dehydrogenase: DLD; 2-oxoglutarate dehydrogenase E2 component (dihydrolipoamide succinyltransferase): DLST; 2-oxoadipate dehydrogenase E1 component: DHTKD1 (105506180).
* Glutaryl-CoA <=> Crotonoyl-CoA. Glutaryl-CoA + Electron-transferring flavoprotein <=> Crotonoyl-CoA + Reduced electron-transferring flavoprotein + CO2 (R02488, EC 1.3.8.6). Catalysed by glutaryl-CoA dehydrogenase: GCDH (105520784).
* L-2-Aminoadipate 6-semialdehyde <=> N6-(L-1,3-Dicarboxypropyl)-L-lysine. N6-(L-1,3-Dicarboxypropyl)-L-lysine + NAD+ + H2O <=> L-Glutamate + L-2-Aminoadipate 6-semialdehyde + NADH + H+ (R02313, EC 1.5.1.9). Catalysed by alpha-aminoadipic semialdehyde synthase: AASS (105508558).
* N6-(L-1,3-Dicarboxypropyl)-L-lysine <=> L-Lysine. N6-(L-1,3-Dicarboxypropyl)-L-lysine + NADP+ + H2O <=> L-Lysine + 2-Oxoglutarate + NADPH + H+ (R00716, EC 1.5.1.8). Catalysed by alpha-aminoadipic semialdehyde synthase: AASS.

The pathway described above: Biosynthesis of secondary metabolites - Colobus angolensis palliatus (Angola colobus)
KEGG pathway cang01110
